Lipopolysaccharide biosynthesis in Legionella pneumophila str. Corby
Subsystem of 400673.7 (emmamglass/PATHGENN), a genome-scale metabolic model of Legionella pneumophila str. Corby. It holds 16 reactions and 22 genes.
The model file names no subsystems; reactions are grouped by the subsystem or pathway that their identifiers have in BiGG, VMH, KEGG or MetaCyc, so a group may be only a fragment of its pathway.
Identifiers like lph:LPV_2111 are KEGG genes, often of other species, which seem to stand in for this genome's matching genes.

1. D-Glycero-Alpha-D-Manno-Heptose 1,7-Bisphosphate 7-Phosphohydrolase (rxn16613_c), EC 3.1.3.83
   (5R)-5-[(1R)-1-hydroxy-2-(phosphonatooxy)ethyl]-1-O-phosphonato-alpha-D-lyxopyranose + H2O ⇌ 1-O-phosphonato-D-glycero-alpha-D-manno-heptopyranose + Phosphate  (cytosol)
   Genes: lph:LPV_2111

2. D-Glycero-Beta-D-Manno-Heptose 1,7-Bisphosphate 7-Phosphohydrolase (rxn03919_c), EC 3.1.3.82
   D-Glycero-D-manno-heptose1-7-bisphosphate + H2O ⇌ D-Glycero-D-manno-heptose1-phosphate + Phosphate  (cytosol)
   Genes: lph:LPV_2111

3. Udp-2,3-Diacylglucosamine Pyrophosphatase (rxn20046_c), EC 3.6.1.54
   UDP-2,3-bis(3-hydroxytetradecanoyl)glucosamine + H2O → Lipid X + 2 H+ + UMP  (cytosol)
   Genes: lpc:LPC_0973

4. Udp-2,3-Bis(3-Hydroxytetradecanoyl)Glucosamine:2,3-Bis-(3-Hydroxytetradecanoyl)-Alpha-D-Glucosaminyl-1-Phosphate 2,3-Bis(3-Hydroxytetradecanoyl)-Glucosaminyltransferase (rxn03159_c), EC 2.4.1.182
   UDP-2,3-bis(3-hydroxytetradecanoyl)glucosamine + Lipid X ⇌ Lipid A disaccharide + UDP  (cytosol)
   Genes: lpc:LPC_0787 or lpc:LPC_3256

5. Lipid-A 4'-Kinase (rxn27286_c), EC 2.7.1.130
   ATP + Lipid A disaccharide ⇌ ADP + H+ + Lipid IV(A)  (cytosol)
   Genes: nco:AAW31_10885 or lpn:lpg1818

6. Cmp-3-Deoxy-D-Manno-Oct-2-Ulosonate:Lipid Iva 3-Deoxy-D-Manno-Oct-2-Ulosonate Transferase (rxn03182_c), EC 2.4.99.12
   CMP-KDO + Lipid IV(A) ⇌ KDO-lipid IV(A) + CMP + H+  (cytosol)
   Genes: lpc:LPC_1808 or hhl:Halha_2401

7. Cmp-3-Deoxy-D-Manno-Oct-2-Ulosonate:(Kdo)-Lipid Iva 3-Deoxy-D-Manno-Oct-2-Ulosonate Transferase (rxn03439_c), EC 2.4.99.13
   KDO-lipid IV(A) + CMP-KDO ⇌ kdo2-lipid iva + CMP + H+  (cytosol)
   Genes: lpc:LPC_1808 or hhl:Halha_2401

8. LAUROYLACYLTRAN-RXN (rxn20026_c), EC 2.3.1.-, 2.3.1.241
   kdo2-lipid iva + Dodecanoyl-ACP ⇌ Lauroyl-KDO2-lipid IV(A) + ACP  (cytosol)
   Genes: lpc:LPC_3252 or lpn:lpg0363 or lpc:LPC_3251

9. (R)-3-Hydroxytetradecanoly-[Acyl-Carrier-Protein]:Udp-N-Acetyl-Glucosamine 3-O-(3-Hydroxytetradecanoyl)Transferase (rxn06729_c), EC 2.3.1.129
   UDP-N-acetylglucosamine + H+ + HMA ⇌ UDP-3-O-(beta-hydroxymyristoyl)-N-acetylglucosamine + ACP  (cytosol)
   Genes: lpo:LPO_0581 or lpc:LPC_3254

10. LpxC deacetylase (rxn31098_c), EC 3.5.1.108
   UDP-3-O-(beta-hydroxymyristoyl)-N-acetylglucosamine + H2O ⇌ Acetate + UDP-3-O-(beta-hydroxymyristoyl)-D-glucosamine  (cytosol)
   Genes: lpn:lpg2608

11. (3R)-3-Hydroxymyristoyl-[Acyl-Carrier Protein]:Udp-3-O-[(3R)-3-Hydroxymyristoyl]-Alpha-D-Glucosamine N-Acetyltransferase (rxn06723_c), EC 2.3.1.191
   UDP-2,3-bis(3-hydroxytetradecanoyl)glucosamine + ACP ⇌ UDP-3-O-(beta-hydroxymyristoyl)-D-glucosamine + HMA  (cytosol)
   Genes: lpc:LPC_0119 or lgt:E4T54_06310 or lpc:LPC_3255 or lpc:LPC_2837

12. sedoheptulose 7-phosphate isomerase (rxn13947_c), EC 5.3.1.28
   Sedoheptulose7-phosphate ⇌ D-Glycero-D-manno-heptose7-phosphate  (cytosol)
   Genes: lpc:LPC_3308

13. D-glycero-alpha-D-manno-heptose 7-phosphate aldose-ketose-isomerase (rxn16611_c), EC 5.3.1.28
   Sedoheptulose7-phosphate ⇌ (5R)-5-[(1R)-1-hydroxy-2-(phosphonatooxy)ethyl]-alpha-D-lyxopyranose  (cytosol)
   Genes: lpc:LPC_3308

14. 2-Dehydro-3-deoxy-D-octonate-8-phosphate (rxn32365_c), EC 2.5.1.55, 4.1.2.16
   H2O + Phosphoenolpyruvate + D-Arabinose5-phosphate → Phosphate + 3-Deoxy-D-manno-octulosonate8-phosphate  (cytosol)
   Genes: lpn:lpg1182

15. 3-Deoxy-Manno-Octulosonate-8-Phosphatase (rxn32076_c), EC 3.1.3.45
   3-Deoxy-D-manno-octulosonate8-phosphate + H2O → Phosphate + KDO  (cytosol)
   Genes: lpc:LPC_2456

16. CTP:3-deoxy-D-manno-octulosonate cytidylyltransferase (rxn02405_c), EC 2.7.7.38
   CTP + KDO → CMP-KDO + PPi + H+  (cytosol)
   Genes: lpc:LPC_1373

Genes: nco:AAW31_10885, lpn:lpg1818, lpn:lpg2608, lph:LPV_2111, lpc:LPC_0973, lpc:LPC_1373, lpc:LPC_0787, lpc:LPC_3256, lpc:LPC_3308, lpc:LPC_3252, lpn:lpg0363, lpc:LPC_3251, lpo:LPO_0581, lpc:LPC_3254, lpc:LPC_1808, hhl:Halha_2401, lpc:LPC_2456, lpc:LPC_0119, lgt:E4T54_06310, lpc:LPC_3255, lpc:LPC_2837, lpn:lpg1182